One subsystem of Path2Models BMID000000140602, a genome-scale metabolic model of Burkholderia gladioli (strain BSR3): 13 reactions and 29 genes.
The model assigns no subsystems; reactions are grouped by the KEGG pathway of their KEGG reaction, so a group may be only a fragment of its pathway. Arrows are two-way because the pipeline did not curate directions.

- H(+) + 3-phospho-D-glycerate + ADP <=> D-glycerate + ATP in the intracellular. ATP:(R)-glycerate 3-phosphotransferase (EC 2.7.1.31), encoded by bgla_1g23950 or MetaCyc_GHSQ_2436_MONOMER. KEGG R01514.
- H2O + D-glyceraldehyde + NAD(+) <=> 2 H(+) + NADH(2-) + D-glycerate in the intracellular. D-Glyceraldehyde:NAD+ oxidoreductase (EC 1.2.1.3), encoded by bgla_1g01120 or bgla_1g17100 or bgla_1g31120 or bgla_2g05950 or bgla_2g08390 or bgla_2g10090 or bgla_2g20750 or bgla_2g24720 or MetaCyc_GHSQ_4809_MONOMER or MetaCyc_GHSQ_6906_MONOMER or MetaCyc_GHSQ_493_MONOMER or MetaCyc_GHSQ_2907_MONOMER or MetaCyc_GHSQ_3853_MONOMER. KEGG R01752.
- H2O + a triacylglycerol <=> H(+) + 1,2-diacyl-sn-glycerol + fatty acid anion in the intracellular. triacylglycerol acylhydrolase (EC 3.1.1.3, 3.1.1.34, 3.1.1.79), encoded by bgla_2g18400 or MetaCyc_GHSQ_5812_MONOMER or MetaCyc_GHSQ_6461_MONOMER. KEGG R01369, R02250.
- H2O + 1,2-diacyl-sn-glycerol <=> H(+) + a monoacylglycerol + fatty acid anion in the intracellular. 1,2-diacyl-sn-glycerol acylhydrolase (EC 3.1.1.-, 3.1.1.3, 3.1.1.79), encoded by bgla_2g18400. KEGG R02687, R05209.
- H2O + a monoacylglycerol <=> H(+) + fatty acid anion + alditol in the intracellular. 1-acylglycerol acylhydrolase (EC 3.1.1.23, 3.1.1.79), no gene assigned. KEGG R01351, R07293.
- H(+) + sn-glycerol 3-phosphate(2-) + ADP <=> ATP + alditol in the intracellular. ATP:glycerol 3-phosphotransferase (EC 2.7.1.30), encoded by bgla_1g33990 or MetaCyc_GHSQ_3473_MONOMER. KEGG R00847.
- H2O + sn-glycerol 3-phosphate(2-) <=> alditol + phosphate in the intracellular. sn-glycerol-3-phosphate phosphohydrolase (EC 3.1.3.21), encoded by bgla_1g33990. KEGG R00841.
- H(+) + a 1,2-diacylglycerol-3-phosphate + ADP <=> ATP + 1,2-diacyl-sn-glycerol in the intracellular. ATP:1,2-diacylglycerol 3-phosphotransferase (EC 2.7.1.107), encoded by bgla_1g29510 or MetaCyc_GHSQ_3012_MONOMER. KEGG R02240.
- 1,2-diacyl-sn-glycerol + phosphate <=> a 1,2-diacylglycerol-3-phosphate + H2O in the intracellular. 1,2-diacyl-sn-glycerol 3-phosphate phosphohydrolase (EC 3.1.3.4, 3.1.3.81), encoded by bgla_1g29510. KEGG R02239.
- a 1,2-diacylglycerol-3-phosphate + CoA <=> 1-acyl-sn-glycerol 3-phosphate + acyl-CoA in the intracellular. acyl-CoA:1-acyl-sn-glycerol-3-phosphate 2-O-acyltransferase (EC 2.3.1.51), encoded by bgla_1g07840 or bgla_1g34130 or MetaCyc_GHSQ_799_MONOMER. KEGG R02241.
- CoA + 1-acyl-sn-glycerol 3-phosphate <=> acyl-CoA + sn-glycerol 3-phosphate(2-) in the intracellular. acyl-CoA:sn-glycerol-3-phosphate 1-O-acyltransferase (EC 2.3.1.15), encoded by bgla_1g10380 or bgla_1g32640. KEGG R00851.
- CoA + a triacylglycerol <=> acyl-CoA + 1,2-diacyl-sn-glycerol in the intracellular. acyl-CoA:1,2-diacyl-sn-glycerol O-acyltransferase (EC 2.3.1.20), encoded by bgla_2g18400. KEGG R02251.
- H(+) + ADP + glycerone phosphate <=> ATP + glycerone in the intracellular. ATP:glycerone phosphotransferase (EC 2.7.1.29), encoded by bgla_1g07660 or MetaCyc_GHSQ_783_MONOMER. KEGG R01011.

Subsystem: Glycerolipid metabolism